# Ribosome - Actinomyces sp. zg-332
KEGG pathway actm03010
Organism: Actinomyces sp. zg-332 (Prokaryotes > Bacteria > Actinomycetota > Actinomyces)
Derived from the reference map by orthology, which does not show that the pathway is active here.
Class: Genetic Information Processing > Translation

## Genes
rpsA (HCQ94_02320): 30S ribosomal protein S1 [K02945]
rpsB (HCQ94_02335): 30S ribosomal protein S2 [K02967]
rpsC (HCQ94_00615): 30S ribosomal protein S3 [K02982]
rpsD (HCQ94_02590): 30S ribosomal protein S4 [K02986]
rpsE (HCQ94_00670): 30S ribosomal protein S5 [K02988]
rpsF (HCQ94_06050): 30S ribosomal protein S6 [K02990]
rpsG (HCQ94_00560): 30S ribosomal protein S7 [K02992]
rpsH (HCQ94_00655): 30S ribosomal protein S8 [K02994]
rpsI (HCQ94_00740): 30S ribosomal protein S9 [K02996]
rpsJ (HCQ94_00580): 30S ribosomal protein S10 [K02946]
rpsK (HCQ94_00715): 30S ribosomal protein S11 [K02948]
HCQ94_00555: 30S ribosomal protein S12 [K02950]
rpsM (HCQ94_00710): 30S ribosomal protein S13 [K02952]
HCQ94_00650: type Z 30S ribosomal protein S14 [K02954]
rpsO (HCQ94_04965): 30S ribosomal protein S15 [K02956]
rpsP (HCQ94_04035): 30S ribosomal protein S16 [K02959]
rpsQ (HCQ94_00630): 30S ribosomal protein S17 [K02961]
HCQ94_06040: 30S ribosomal protein S18 [K02963]
rpsS (HCQ94_00605): 30S ribosomal protein S19 [K02965]
rpsT (HCQ94_01870): 30S ribosomal protein S20 [K02968]
rplA (HCQ94_05355): 50S ribosomal protein L1 [K02863]
rplB (HCQ94_00600): 50S ribosomal protein L2 [K02886]
rplC (HCQ94_00585): 50S ribosomal protein L3 [K02906]
rplD (HCQ94_00590): 50S ribosomal protein L4 [K02926]
rplE (HCQ94_00645): 50S ribosomal protein L5 [K02931]
rplF (HCQ94_00660): 50S ribosomal protein L6 [K02933]
rplL (HCQ94_05335): 50S ribosomal protein L7/L12 [K02935]
rplI (HCQ94_06035): 50S ribosomal protein L9 [K02939]
rplJ (HCQ94_05340): 50S ribosomal protein L10 [K02864]
rplK (HCQ94_05360): 50S ribosomal protein L11 [K02867]
rplM (HCQ94_00735): 50S ribosomal protein L13 [K02871]
rplN (HCQ94_00635): 50S ribosomal protein L14 [K02874]
rplO (HCQ94_00680): 50S ribosomal protein L15 [K02876]
rplP (HCQ94_00620): 50S ribosomal protein L16 [K02878]
rplQ (HCQ94_00725): 50S ribosomal protein L17 [K02879]
rplR (HCQ94_00665): 50S ribosomal protein L18 [K02881]
rplS (HCQ94_04015): 50S ribosomal protein L19 [K02884]
rplT (HCQ94_04625): 50S ribosomal protein L20 [K02887]
rplU (HCQ94_01735): 50S ribosomal protein L21 [K02888]
rplV (HCQ94_00610): 50S ribosomal protein L22 [K02890]
rplW (HCQ94_00595): 50S ribosomal protein L23 [K02892]
rplX (HCQ94_00640): 50S ribosomal protein L24 [K02895]
rpmA (HCQ94_01740): 50S ribosomal protein L27 [K02899]
HCQ94_01665: 50S ribosomal protein L28 [K02902]
rpmC (HCQ94_00625): 50S ribosomal protein L29 [K02904]
rpmD (HCQ94_00675): 50S ribosomal protein L30 [K02907]
rpmE (HCQ94_01950): 50S ribosomal protein L31 [K02909]
rpmF (HCQ94_01930): 50S ribosomal protein L32 [K02911]
rpmG (HCQ94_05400): 50S ribosomal protein L33 [K02913]
rpmH (HCQ94_06210): 50S ribosomal protein L34 [K02914]
rpmI (HCQ94_04630): 50S ribosomal protein L35 [K02916]
rpmJ (HCQ94_00705): 50S ribosomal protein L36 [K02919]
HCQ94_01250: 16S ribosomal RNA [K01977]
HCQ94_01255: 23S ribosomal RNA [K01980]
